Generated by homology with MetaCyc database (JunGeng/Microbiota-D3): 5-aminoimidazole ribonucleotide biosynthesis II
Organism: Alistipes shahii WAL 8301
4 reactions and 5 genes.

reaction | equation | compartment | EC | gene rule | PMID
GLYRIBONUCSYN-RXN: phosphoribosylaminemdashglycine ligase;phosphoribosylglycinamidine synthetase;phosphoribosylglycinamide ligase | 5-phospho-beta-D-ribosylamine + ATP + glycine => N1-(5-phospho-beta-D-ribosyl)glycinamide + ADP + H+ + phosphate | system | 6.3.4.13 | purD [WP_015547965.1] or purN [WP_015547966.1] | -
GARTRANSFORMYL2-RXN: phosphoribosylglycinamide formyltransferase | N1-(5-phospho-beta-D-ribosyl)glycinamide + ATP + formate => N2-formyl-N1-(5-phospho-beta-D-ribosyl)glycinamide + ADP + H+ + phosphate | system | - | WP_015546065.1 | -
AIRS-RXN: phosphoribosylformylglycinamidine cyclo-ligase;phosphoribosylformylglycinamide cyclo-ligase;phosphoribosylaminoimidazole synthetase | 2-(formamido)-N1-(5-phospho-beta-D-ribosyl)acetamidine + ATP => 5-amino-1-(5-phospho-beta-D-ribosyl)imidazole + ADP + H+ + phosphate | system | 6.3.3.1 | purN [WP_015547966.1] or purM [WP_015547967.1] | -
PRPPAMIDOTRANS-RXN: amidophosphoribosyltransferase;phosphoribosylpyrophosphate amidotransferase | 5-phospho-beta-D-ribosylamine + L-glutamate + diphosphate <=> L-glutamine + 5-phospho-alpha-D-ribose 1-diphosphate + H2O | system | 2.4.2.14 | purF [WP_015547968.1] | -

Genes: purD, purN, WP_015546065.1, purM, purF